Beta oxidation of phytanic acid (peroxisomal) in Homo sapiens
Subsystem of blankName (saracardoso/Metabolic_Models), a genome-scale metabolic model of Homo sapiens. It holds 21 reactions and 24 genes.

reaction | equation | compartment | EC | gene rule | PMID
MAR03480 | AMP + phytanoyl-CoA + PPi => ATP + CoA + phytanic acid | cytosol | 6.2.1.24 | SLC27A2 | 11356164, 11356164 Closed in the default model.
MAR03482 | AMP + phytanoyl-CoA + PPi => ATP + CoA + phytanic acid | peroxisome | 6.2.1.24 | SLC27A2 | 11356164, 11356164, 10198260 Closed in the default model.
MAR03484 | AKG + O2 + phytanoyl-CoA => 2-hydroxyphytanoyl-CoA + CO2 + succinate | peroxisome | 1.14.11.18 | PHYH | 8954107, 8954107, 16186124, 11555634
MAR03486 | 2-hydroxyphytanoyl-CoA => 2(S)-pristanal + formyl-CoA | peroxisome | 4.1.-.- | HACL1 or KRTAP11-1 | 10468558, 10468558, 9166898
MAR03488 | 2(S)-pristanal + H2O + NAD+ => (2R,6S,10S)-pristanate + 2 H+ + NADH | peroxisome | 1.14.11.18 | PHYH | 9662422, 9662422, 11356164, 11356164
MAR03489 | (2R,6S,10S)-pristanate + ATP + CoA <=> (2S)-pristanoyl-CoA + AMP + PPi | peroxisome | 6.2.1.3 | ACSL4 or ACSBG1 or ACOT2 or ACSL3 or ACSBG2 or SLC27A2 or ACSL1 or ACSL6 or ACOT4 or ACSL5 or MEIKIN | 11356164, 11356164
MAR03498 | (2S)-pristanoyl-CoA + O2 => H2O2 + trans-2,3-dehydropristanoyl-CoA | peroxisome | 1.3.3.6 | ACOX3 or ACOX1 | 11356164, 9271077, 11356164, 8387517, 8943006, 15599942
MAR03501 | H2O + trans-2,3-dehydropristanoyl-CoA => 3-hydroxypristanoyl-CoA | peroxisome | 4.2.1.17 | HADHA and EHHADH and ECI1 and ECI2 | 11060359, 16385454, 8902629, 9089413
MAR03503 | 3-hydroxypristanoyl-CoA + NAD+ => 3-ketopristanoyl-CoA + H+ + NADH | peroxisome | 1.1.1.35, 1.1.1.211 | ACAA1 and EHHADH and HSD17B4 | 11060359, 16385454, 8902629, 9089413
MAR03505 | 3-ketopristanoyl-CoA + CoA => 4,8,12-trimethyltridecanoyl-CoA + propanoyl-CoA | peroxisome | 2.3.1.154 | ACAA1 and MYO5B | 10706581, 16685654
MAR03506 | 4,8,12-trimethyltridecanoyl-CoA + O2 => (4R,8R,12R)-trimethyl-(2E)-tridecenoyl-CoA + H2O2 | peroxisome | 1.3.3.6 | ACOX3 or ACOX1 | 11356164, 9271077, 11356164, 9271077, 9469587
MAR03508 | (4R,8R,12R)-trimethyl-(2E)-tridecenoyl-CoA + H2O => 3(R)-hydroxy-(4R,8R,12R)-trimethyl-tridecanoyl-CoA | peroxisome | 4.2.1.17 | HADHA and EHHADH and ECI1 and ECI2 | 11060359, 11060359
MAR03509 | 3(R)-hydroxy-(4R,8R,12R)-trimethyl-tridecanoyl-CoA + NAD+ => 3-oxo-(4R,8R,12R)-trimethyl-tridecanoyl-CoA + H+ + NADH | peroxisome | 1.1.1.35, 1.1.1.211 | ACAA1 and EHHADH and HSD17B4 | 11060359, 11060359
MAR03510 | 3-oxo-(4R,8R,12R)-trimethyl-tridecanoyl-CoA + CoA => (2R,6R,10R)-trimethyl-hendecanoyl-CoA + acetyl-CoA | peroxisome | 2.3.1.16 | ACAA1 and MYO5B | 11060359, 11060359
MAR03511 | (2R,6R,10R)-trimethyl-hendecanoyl-CoA => (2S,6R,10R)-trimethyl-hendecanoyl-CoA | peroxisome | 5.1.99.4 | AMACR | 11060359, 11060359
MAR03512 | (2S,6R,10R)-trimethyl-hendecanoyl-CoA + O2 => (2S,6R,10R)-trimethyl-(2E)-hendecenoyl-CoA + H2O2 | peroxisome | 1.3.3.6 | ACOX3 or ACOX1 | 11356164, 9271077, 11356164, 9271077
MAR03513 | (2S,6R,10R)-trimethyl-(2E)-hendecenoyl-CoA + H2O => 3(R)-hydroxy-(2S,6R,10)-trimethyl-hendecanoyl-CoA | peroxisome | 4.2.1.17 | HADHA and EHHADH and ECI1 and ECI2 | 11060359, 11060359
MAR03514 | 3(R)-hydroxy-(2S,6R,10)-trimethyl-hendecanoyl-CoA + NAD+ => 3-oxo-(2S,6R,10R)-trimethyl-hendecanoyl-CoA + H+ + NADH | peroxisome | 1.1.1.35, 1.1.1.211 | ACAA1 and EHHADH and HSD17B4 | 11060359, 11060359
MAR03515 | 3-oxo-(2S,6R,10R)-trimethyl-hendecanoyl-CoA + CoA => 4(R),8-dimethyl-nonanoyl-CoA + propanoyl-CoA | peroxisome | 2.3.1.154 | ACAA1 and MYO5B | 11060359, 11060359
MAR03491 | (2R)-pristanoyl-CoA => (2S)-pristanoyl-CoA | peroxisome | 5.1.99.4 | AMACR | 11060344, 11060359, 7649182 Closed in the default model.
MAR03493 | (2R)-pristanoyl-CoA + AMP + PPi => ATP + CoA + pristanic acid | peroxisome | 6.2.1.- | SLC27A2 | 11356164, 11356164, 10198260 Closed in the default model.